AGORA2 Streptococcus agalactiae LMG 15081: Fatty acid synthesis
Organism: Streptococcus agalactiae LMG 15081
120 reactions and 9 genes.

- 10-methyl-undecanoyl-ACP + H+ + Malonyl-[acyl-carrier protein] -> 12-methyl-3-oxo-tridecanoyl-ACP + acyl carrier protein + CO2 in the cytosol. 10-methyl-undecanoyl-ACPmalonyl-[acyl-carrier-protein] C-acyltransferase (decarboxylating) (EC 2.3.1.41), encoded by (SAG0081_RS118315 or SAG0081_RS119455) and SAG0081_RS119430. MetaNetX MNXR47572.
- 12-methyl-3-oxo-tridecanoyl-ACP + H+ + NADPH <-> 12-methyl-3-hydroxy-tridecanoyl-ACP + NADP+ in the cytosol. 12-methyl-3-oxo-tridecanoyl-ACPNADP+ oxidoreductase (EC 1.1.1.100), encoded by SAG0081_RS119450 or SAG0081_RS118350. MetaNetX MNXR27700.
- 12-methyl-tridecanoyl-ACP + H+ + Malonyl-[acyl-carrier protein] -> 14-methyl-3-oxo-pentadecanoyl-ACP + acyl carrier protein + CO2 in the cytosol. 12-methyl-tridecanoyl-ACPmalonyl-[acyl-carrier-protein] C-acyltransferase (decarboxylating) (EC 2.3.1.41), encoded by (SAG0081_RS119455 or SAG0081_RS118315) and SAG0081_RS119430. MetaNetX MNXR47573.
- 14-methyl-3-oxo-pentadecanoyl-ACP + H+ + NADPH <-> 14-methyl-3-hydroxy-pentadecanoyl-ACP + NADP+ in the cytosol. 14-methyl-3-oxo-pentadecanoyl-ACPNADP+ oxidoreductase (EC 1.1.1.100), encoded by SAG0081_RS118350 or SAG0081_RS119450. MetaNetX MNXR27704.
- 2-methylpropionyl-ACP,isobutyryl-ACP + H+ + Malonyl-[acyl-carrier protein] -> 4-methyl-3-oxo-pentanoyl-ACP + acyl carrier protein + CO2 in the cytosol. 2-methylpropionyl-ACPmalonyl-[acyl-carrier-protein] C-acyltransferase (decarboxylating) (EC 2.3.1.41), encoded by SAG0081_RS119430 and (SAG0081_RS119455 or SAG0081_RS118315). MetaNetX MNXR47568.
- 4-methyl-3-oxo-pentanoyl-ACP + H+ + NADPH <-> 4-methyl-3-hydroxy-pentanoyl-ACP + NADP+ in the cytosol. 4-methyl-3-oxo-pentanoyl-ACPNADP+ oxidoreductase (EC 1.1.1.100), encoded by SAG0081_RS119450 or SAG0081_RS118350. MetaNetX MNXR27684.
- 3-methylbutanoyl-ACP,isovaleryl-ACP + H+ + Malonyl-[acyl-carrier protein] -> 5-methyl-3-oxo-hexanoyl-ACP + acyl carrier protein + CO2 in the cytosol. 3-methylbutanoyl-ACPmalonyl-[acyl-carrier-protein] C-acyltransferase (decarboxylating) (EC 2.3.1.41), encoded by (SAG0081_RS119455 or SAG0081_RS118315) and SAG0081_RS119430. MetaNetX MNXR47561.
- 5-methyl-3-oxo-hexanoyl-ACP + H+ + NADPH <-> 5-methyl-3-hydroxy-hexanoyl-ACP + NADP+ in the cytosol. 5-methyl-3-oxo-hexanoyl-ACPNADP+ oxidoreductase (EC 1.1.1.100), encoded by SAG0081_RS119450 or SAG0081_RS118350. MetaNetX MNXR27659.
- 5-methyl-3-hydroxy-hexanoyl-ACP -> 5-methyl-trans-hex-2-enoyl-ACP + H2O in the cytosol. 5-methyl-3-hydroxy-hexanoyl-ACP hydro-lyase (EC 4.2.1.59), no gene assigned. MetaNetX MNXR27660.
- 5-methyl-trans-hex-2-enoyl-ACP + H+ + NADH -> 5-methyl-hexanoyl-ACP + NAD+ in the cytosol. 5-methyl-trans-hex-2-enoyl-ACPNAD+ oxidoreductase (A-specific) (EC 1.3.1.9), no gene assigned. MetaNetX MNXR27713.
- 5-methyl-hexanoyl-ACP + H+ + Malonyl-[acyl-carrier protein] -> 7-methyl-3-oxo-octanoyl-ACP + acyl carrier protein + CO2 in the cytosol. 5-methyl-hexanoyl-ACPmalonyl-[acyl-carrier-protein] C-acyltransferase (decarboxylating) (EC 2.3.1.41), encoded by (SAG0081_RS119455 or SAG0081_RS118315) and SAG0081_RS119430. MetaNetX MNXR47562.
- 7-methyl-3-oxo-octanoyl-ACP + H+ + NADPH <-> 7-methyl-3-hydroxy-octanoyl-ACP + NADP+ in the cytosol. 7-methyl-3-oxo-octanoyl-ACPNADP+ oxidoreductase (EC 1.1.1.100), encoded by SAG0081_RS118350 or SAG0081_RS119450. MetaNetX MNXR27663.
- 7-methyl-3-hydroxy-octanoyl-ACP -> 7-methyl-trans-oct-2-enoyl-ACP + H2O in the cytosol. 7-methyl-3-hydroxy-octanoyl-ACP hydro-lyase (EC 4.2.1.59), no gene assigned. MetaNetX MNXR27664.
- 7-methyl-trans-oct-2-enoyl-ACP + H+ + NADH -> 7-methyl-octanoyl-ACP + NAD+ in the cytosol. 7-methyl-trans-oct-2-enoyl-ACPNAD+ oxidoreductase (A-specific) (EC 1.3.1.9), no gene assigned. MetaNetX MNXR27714.
- 7-methyl-octanoyl-ACP + H+ + Malonyl-[acyl-carrier protein] -> 9-methyl-3-oxo-decanoyl-ACP + acyl carrier protein + CO2 in the cytosol. 7-methyl-octanoyl-ACPmalonyl-[acyl-carrier-protein] C-acyltransferase (decarboxylating) (EC 2.3.1.41), encoded by (SAG0081_RS118315 or SAG0081_RS119455) and SAG0081_RS119430. MetaNetX MNXR47563.
- 9-methyl-3-oxo-decanoyl-ACP + H+ + NADPH <-> 9-methyl-3-hydroxy-decanoyl-ACP + NADP+ in the cytosol. 9-methyl-3-oxo-decanoyl-ACPNADP+ oxidoreductase (EC 1.1.1.100), encoded by SAG0081_RS119450 or SAG0081_RS118350. MetaNetX MNXR27667.
- 9-methyl-3-hydroxy-decanoyl-ACP -> 9-methyl-trans-dec-2-enoyl-ACP + H2O in the cytosol. 9-methyl-3-hydroxy-decanoyl-ACP hydro-lyase (EC 4.2.1.59), no gene assigned. MetaNetX MNXR27668.
- 9-methyl-trans-dec-2-enoyl-ACP + H+ + NADH -> 9-methyl-decanoyl-ACP + NAD+ in the cytosol. 9-methyl-trans-dec-2-enoyl-ACPNAD+ oxidoreductase (A-specific) (EC 1.3.1.9), no gene assigned. MetaNetX MNXR27715.
- 9-methyl-decanoyl-ACP + H+ + Malonyl-[acyl-carrier protein] -> 11-methyl-3-oxo-dodecanoyl-ACP + acyl carrier protein + CO2 in the cytosol. 9-methyl-decanoyl-ACPmalonyl-[acyl-carrier-protein] C-acyltransferase (decarboxylating) (EC 2.3.1.41), encoded by (SAG0081_RS118315 or SAG0081_RS119455) and SAG0081_RS119430. MetaNetX MNXR47564.
- 11-methyl-3-oxo-dodecanoyl-ACP + H+ + NADPH <-> 11-methyl-3-hydroxy-dodecanoyl-ACP + NADP+ in the cytosol. 11-methyl-3-oxo-dodecanoyl-ACPNADP+ oxidoreductase (EC 1.1.1.100), encoded by SAG0081_RS118350 or SAG0081_RS119450. MetaNetX MNXR27671.
- 11-methyl-3-hydroxy-dodecanoyl-ACP -> 11-methyl-trans-dodec-2-enoyl-ACP + H2O in the cytosol. 11-methyl-3-hydroxy-dodecanoyl-ACP hydro-lyase (EC 4.2.1.59), no gene assigned. MetaNetX MNXR27672.
- 11-methyl-trans-dodec-2-enoyl-ACP + H+ + NADH -> 11-methyl-dodecanoyl-ACP + NAD+ in the cytosol. 11-methyl-trans-dodec-2-enoyl-ACPNAD+ oxidoreductase (A-specific) (EC 1.3.1.9), no gene assigned. MetaNetX MNXR27716.
- 11-methyl-dodecanoyl-ACP + H+ + Malonyl-[acyl-carrier protein] -> 13-methyl-3-oxo-tetra-decanoyl-ACP + acyl carrier protein + CO2 in the cytosol. 11-methyl-dodecanoyl-ACPmalonyl-[acyl-carrier-protein] C-acyltransferase (decarboxylating) (EC 2.3.1.41), encoded by (SAG0081_RS118315 or SAG0081_RS119455) and SAG0081_RS119430. MetaNetX MNXR47565.
- 13-methyl-3-oxo-tetra-decanoyl-ACP + H+ + NADPH <-> 13-methyl-3-hydroxy-tetra-decanoyl-ACP + NADP+ in the cytosol. 13-methyl-3-oxo-tetra-decanoyl-ACPNADP+ oxidoreductase (EC 1.1.1.100), encoded by SAG0081_RS118350 or SAG0081_RS119450. MetaNetX MNXR27675.
- 13-methyl-3-hydroxy-tetra-decanoyl-ACP -> 13-methyl-trans-tetra-dec-2-enoyl-ACP + H2O in the cytosol. 13-methyl-3-hydroxy-tetra-decanoyl-ACP hydro-lyase (EC 4.2.1.59), no gene assigned. MetaNetX MNXR27676.
- 13-methyl-trans-tetra-dec-2-enoyl-ACP + H+ + NADH -> 13-methyl-tetra-decanoyl-ACP + NAD+ in the cytosol. 13-methyl-trans-tetra-dec-2-enoyl-ACPNAD+ oxidoreductase (A-specific) (EC 1.3.1.9), no gene assigned. MetaNetX MNXR27717.
- 13-methyl-tetra-decanoyl-ACP + H+ + Malonyl-[acyl-carrier protein] -> 15-methyl-3-oxo-hexa-decanoyl-ACP + acyl carrier protein + CO2 in the cytosol. 13-methyl-tetra-decanoyl-ACPmalonyl-[acyl-carrier-protein] C-acyltransferase (decarboxylating) (EC 2.3.1.41), encoded by SAG0081_RS119430 and (SAG0081_RS119455 or SAG0081_RS118315). MetaNetX MNXR47566.
- 15-methyl-3-oxo-hexa-decanoyl-ACP + H+ + NADPH <-> 15-methyl-3-hydroxy-hexa-decanoyl-ACP + NADP+ in the cytosol. 15-methyl-3-oxo-hexa-decanoyl-ACPNADP+ oxidoreductase (EC 1.1.1.100), encoded by SAG0081_RS119450 or SAG0081_RS118350. MetaNetX MNXR27679.
- 15-methyl-3-hydroxy-hexa-decanoyl-ACP -> 15-methyl-trans-hexa-dec-2-enoyl-ACP + H2O in the cytosol. 15-methyl-3-hydroxy-hexa-decanoyl-ACP hydro-lyase (EC 4.2.1.59), no gene assigned. MetaNetX MNXR27680.
- 15-methyl-trans-hexa-dec-2-enoyl-ACP + H+ + NADH -> 15-methyl-hexa-decanoyl-ACP + NAD+ in the cytosol. 15-methyl-trans-hexa-dec-2-enoyl-ACPNAD+ oxidoreductase (A-specific) (EC 1.3.1.9), no gene assigned. MetaNetX MNXR27718.
- 2-methylbutanoyl-ACP,2-methylbutyryl-ACP + H+ + Malonyl-[acyl-carrier protein] -> 4-methyl-3-oxo-hexanoyl-ACP + acyl carrier protein + CO2 in the cytosol. 4-methyl-3-oxo-hexanoyl-ACPmalonyl-[acyl-carrier-protein] C-acyltransferase (decarboxylating) (EC 2.3.1.41), encoded by (SAG0081_RS119455 or SAG0081_RS118315) and SAG0081_RS119430. MetaNetX MNXR47554.
- 4-methyl-3-oxo-hexanoyl-ACP + H+ + NADPH <-> 4-methyl-3-hydroxy-hexanoyl-ACP + NADP+ in the cytosol. 4-methyl-3-oxo-hexanoyl-ACPNADP+ oxidoreductase (EC 1.1.1.100), encoded by SAG0081_RS119450 or SAG0081_RS118350. MetaNetX MNXR27634.
- 4-methyl-3-hydroxy-hexanoyl-ACP -> 4-methyl-trans-hex-2-enoyl-ACP + H2O in the cytosol. 4-methyl-3-hydroxy-hexanoyl-ACP hydro-lyase (EC 4.2.1.59), no gene assigned. MetaNetX MNXR27635.
- 4-methyl-trans-hex-2-enoyl-ACP + H+ + NADH -> 4-methyl-hexanoyl-ACP + NAD+ in the cytosol. 4-methyl-trans-hex-2-enoyl-ACPNAD+ oxidoreductase (A-specific) (EC 1.3.1.9), no gene assigned. MetaNetX MNXR27707.
- 4-methyl-hexanoyl-ACP + H+ + Malonyl-[acyl-carrier protein] -> 6-methyl-3-oxo-octanoyl-ACP + acyl carrier protein + CO2 in the cytosol. 4-methyl-hexanoyl-ACPmalonyl-[acyl-carrier-protein] C-acyltransferase (decarboxylating) (EC 2.3.1.41), encoded by (SAG0081_RS118315 or SAG0081_RS119455) and SAG0081_RS119430. MetaNetX MNXR47555.
- 6-methyl-3-oxo-octanoyl-ACP + H+ + NADPH <-> 6-methyl-3-hydroxy-octanoyl-ACP + NADP+ in the cytosol. 6-methyl-3-oxo-octanoyl-ACPNADP+ oxidoreductase (EC 1.1.1.100), encoded by SAG0081_RS119450 or SAG0081_RS118350. MetaNetX MNXR27638.
- 6-methyl-3-hydroxy-octanoyl-ACP -> 6-methyl-trans-oct-2-enoyl-ACP + H2O in the cytosol. 6-methyl-3-hydroxy-octanoyl-ACP hydro-lyase (EC 4.2.1.59), no gene assigned. MetaNetX MNXR27639.
- 6-methyl-trans-oct-2-enoyl-ACP + H+ + NADH -> 6-methyl-octanoyl-ACP + NAD+ in the cytosol. 6-methyl-trans-oct-2-enoyl-ACPNAD+ oxidoreductase (A-specific) (EC 1.3.1.9), no gene assigned. MetaNetX MNXR27708.
- 6-methyl-octanoyl-ACP + H+ + Malonyl-[acyl-carrier protein] -> 8-methyl-3-oxo-decanoyl-ACP + acyl carrier protein + CO2 in the cytosol. 6-methyl-octanoyl-ACPmalonyl-[acyl-carrier-protein] C-acyltransferase (decarboxylating) (EC 2.3.1.41), encoded by (SAG0081_RS119455 or SAG0081_RS118315) and SAG0081_RS119430. MetaNetX MNXR47556.
- 8-methyl-3-oxo-decanoyl-ACP + H+ + NADPH <-> 8-methyl-3-hydroxy-decanoyl-ACP + NADP+ in the cytosol. 8-methyl-3-oxo-decanoyl-ACPNADP+ oxidoreductase (EC 1.1.1.100), encoded by SAG0081_RS119450 or SAG0081_RS118350. MetaNetX MNXR27642.
- 8-methyl-3-hydroxy-decanoyl-ACP -> 8-methyl-trans-dec-2-enoyl-ACP + H2O in the cytosol. 8-methyl-3-hydroxy-decanoyl-ACP hydro-lyase (EC 4.2.1.59), no gene assigned. MetaNetX MNXR27643.
- 8-methyl-trans-dec-2-enoyl-ACP + H+ + NADH -> 8-methyl-decanoyl-ACP + NAD+ in the cytosol. 8-methyl-trans-dec-2-enoyl-ACPNAD+ oxidoreductase (A-specific) (EC 1.3.1.9), no gene assigned. MetaNetX MNXR27709.
- 8-methyl-decanoyl-ACP + H+ + Malonyl-[acyl-carrier protein] -> 10-methyl-3-oxo-dodecanoyl-ACP + acyl carrier protein + CO2 in the cytosol. 8-methyl-decanoyl-ACPmalonyl-[acyl-carrier-protein] C-acyltransferase (decarboxylating) (EC 2.3.1.41), encoded by (SAG0081_RS119455 or SAG0081_RS118315) and SAG0081_RS119430. MetaNetX MNXR47557.
- 10-methyl-3-oxo-dodecanoyl-ACP + H+ + NADPH <-> 10-methyl-3-hydroxy-dodecanoyl-ACP + NADP+ in the cytosol. 10-methyl-3-oxo-dodecanoyl-ACPNADP+ oxidoreductase (EC 1.1.1.100), encoded by SAG0081_RS119450 or SAG0081_RS118350. MetaNetX MNXR27646.
- 10-methyl-3-hydroxy-dodecanoyl-ACP -> 10-methyl-trans-dodec-2-enoyl-ACP + H2O in the cytosol. 10-methyl-3-hydroxy-dodecanoyl-ACP hydro-lyase (EC 4.2.1.59), no gene assigned. MetaNetX MNXR27647.
- 10-methyl-trans-dodec-2-enoyl-ACP + H+ + NADH -> 10-methyl-dodecanoyl-ACP + NAD+ in the cytosol. 10-methyl-trans-dodec-2-enoyl-ACPNAD+ oxidoreductase (A-specific) (EC 1.3.1.9), no gene assigned. MetaNetX MNXR27710.
- 10-methyl-dodecanoyl-ACP + H+ + Malonyl-[acyl-carrier protein] -> 12-methyl-3-oxo-tetra-decanoyl-ACP + acyl carrier protein + CO2 in the cytosol. 10-methyl-dodecanoyl-ACPmalonyl-[acyl-carrier-protein] C-acyltransferase (decarboxylating) (EC 2.3.1.41), encoded by (SAG0081_RS119455 or SAG0081_RS118315) and SAG0081_RS119430. MetaNetX MNXR47558.
- 12-methyl-3-oxo-tetra-decanoyl-ACP + H+ + NADPH <-> 12-methyl-3-hydroxy-tetra-decanoyl-ACP + NADP+ in the cytosol. 12-methyl-3-oxo-tetra-decanoyl-ACPNADP+ oxidoreductase (EC 1.1.1.100), encoded by SAG0081_RS119450 or SAG0081_RS118350. MetaNetX MNXR27650.
- 12-methyl-3-hydroxy-tetra-decanoyl-ACP -> 12-methyl-trans-tetra-dec-2-enoyl-ACP + H2O in the cytosol. 12-methyl-3-hydroxy-tetra-decanoyl-ACP hydro-lyase (EC 4.2.1.59), no gene assigned. MetaNetX MNXR27651.
- 12-methyl-trans-tetra-dec-2-enoyl-ACP + H+ + NADH -> 12-methyl-tetra-decanoyl-ACP + NAD+ in the cytosol. 12-methyl-trans-tetra-dec-2-enoyl-ACPNAD+ oxidoreductase (A-specific) (EC 1.3.1.9), no gene assigned. MetaNetX MNXR27711.
- 12-methyl-tetra-decanoyl-ACP + H+ + Malonyl-[acyl-carrier protein] -> 14-methyl-3-oxo-hexa-decanoyl-ACP + acyl carrier protein + CO2 in the cytosol. 12-methyl-tetra-decanoyl-ACPmalonyl-[acyl-carrier-protein] C-acyltransferase (decarboxylating) (EC 2.3.1.41), encoded by SAG0081_RS119430 and (SAG0081_RS119455 or SAG0081_RS118315). MetaNetX MNXR47559.
- 14-methyl-3-oxo-hexa-decanoyl-ACP + H+ + NADPH <-> 14-methyl-3-hydroxy-hexa-decanoyl-ACP + NADP+ in the cytosol. 14-methyl-3-oxo-hexa-decanoyl-ACPNADP+ oxidoreductase (EC 1.1.1.100), encoded by SAG0081_RS118350 or SAG0081_RS119450. MetaNetX MNXR27654.
- 14-methyl-3-hydroxy-hexa-decanoyl-ACP -> 14-methyl-trans-hexa-dec-2-enoyl-ACP + H2O in the cytosol. 14-methyl-3-hydroxy-hexa-decanoyl-ACP hydro-lyase (EC 4.2.1.59), no gene assigned. MetaNetX MNXR27655.
- 14-methyl-trans-hexa-dec-2-enoyl-ACP + H+ + NADH -> 14-methyl-hexa-decanoyl-ACP + NAD+ in the cytosol. 14-methyl-trans-hexa-dec-2-enoyl-ACPNAD+ oxidoreductase (A-specific) (EC 1.3.1.9), no gene assigned. MetaNetX MNXR27712.
- 4-methyl-pentanoyl-ACP + H+ + Malonyl-[acyl-carrier protein] -> 6-methyl-3-oxo-heptanoyl-ACP + acyl carrier protein + CO2 in the cytosol. 4-methyl-pentanoyl-ACPmalonyl-[acyl-carrier-protein] C-acyltransferase (decarboxylating) (EC 2.3.1.41), encoded by (SAG0081_RS118315 or SAG0081_RS119455) and SAG0081_RS119430. MetaNetX MNXR47569.
- 6-methyl-3-oxo-heptanoyl-ACP + H+ + NADPH <-> 6-methyl-3-hydroxy-heptanoyl-ACP + NADP+ in the cytosol. 6-methyl-3-oxo-heptanoyl-ACPNADP+ oxidoreductase (EC 1.1.1.100), encoded by SAG0081_RS118350 or SAG0081_RS119450. MetaNetX MNXR27688.
- 6-methyl-heptanoyl-ACP + H+ + Malonyl-[acyl-carrier protein] -> 8-methyl-3-oxo-nonanoyl-ACP + acyl carrier protein + CO2 in the cytosol. 6-methyl-heptanoyl-ACPmalonyl-[acyl-carrier-protein] C-acyltransferase (decarboxylating) (EC 2.3.1.41), encoded by (SAG0081_RS118315 or SAG0081_RS119455) and SAG0081_RS119430. MetaNetX MNXR47570.
- 8-methyl-3-oxo-nonanoyl-ACP + H+ + NADPH <-> 8-methyl-3-hydroxy-nonanoyl-ACP + NADP+ in the cytosol. 8-methyl-3-oxo-nonanoyl-ACPNADP+ oxidoreductase (EC 1.1.1.100), encoded by SAG0081_RS118350 or SAG0081_RS119450. MetaNetX MNXR27692.
- 8-methyl-nonanoyl-ACP + H+ + Malonyl-[acyl-carrier protein] -> 10-methyl-3-oxo-undecanoyl-ACP + acyl carrier protein + CO2 in the cytosol. 8-methyl-nonanoyl-ACPmalonyl-[acyl-carrier-protein] C-acyltransferase (decarboxylating) (EC 2.3.1.41), encoded by (SAG0081_RS118315 or SAG0081_RS119455) and SAG0081_RS119430. MetaNetX MNXR47571.
- 10-methyl-3-oxo-undecanoyl-ACP + H+ + NADPH <-> 10-methyl-3-hydroxy-undecanoyl-ACP + NADP+ in the cytosol. 10-methyl-3-oxo-undecanoyl-ACPNADP+ oxidoreductase (EC 1.1.1.100), encoded by SAG0081_RS118350 or SAG0081_RS119450. MetaNetX MNXR27696.
- 2-Methylprop-2-enoyl-CoA + H2O -> (S)-3-Hydroxyisobutyryl-CoA in the cytosol. 3-hydroxyacyl-CoA dehydratase (3-hydroxyisobutyryl-CoA) (EC 4.2.1.17), encoded by WP_000667365.1. MetaNetX MNXR32870.
- 2-methylcrotonoyl-CoA(4-) + H2O <-> (2S,3S)-3-hydroxy-2-methylbutanoyl-CoA(4-) in the cytosol. 2-Methylprop-2-enoyl-CoA (2-Methylbut-2-enoyl-CoA) (EC 4.2.1.17), encoded by WP_000667365.1. MetaNetX MNXR1873.
- (2S,3S)-3-hydroxy-2-methylbutanoyl-CoA(4-) + NAD+ <-> 2-methylacetoacetyl-CoA(4-) + H+ + NADH in the cytosol. 3-hydroxyacyl-CoA dehydrogenase (2-Methylacetoacetyl-CoA) (EC 1.1.1.35), encoded by (SAG0081_RS111980 and unknown gene) or SAG0081_RS111980. MetaNetX MNXR2909.
- ATP + CoA + tetradecanoate (n-C14:0) -> AMP + Diphosphate + Tetradecanoyl-CoA (n-C14:0CoA) in the cytosol. Fatty-Acid- Coenzyme A Ligase (Tetradecanoate) (EC 6.2.1.3), encoded by SAG0081_RS119985 or WP_000894043.1.
- ATP + CoA + Hexadecanoate (n-C16:0) -> AMP + Palmitoyl-CoA (n-C16:0CoA) + Diphosphate in the cytosol. C160 Fatty Acid Activation (EC 6.2.1.3), encoded by WP_000894043.1 or SAG0081_RS119985.
- ATP + CoA + Hexadecenoate (n-C16:1) <-> AMP + Hexadecenoyl-CoA (n-C16:1CoA) + Diphosphate in the cytosol. Fatty-Acid- Coenzyme A Ligase (Hexadecenoate), encoded by SAG0081_RS119985 or WP_000894043.1. MetaNetX MNXR99156.
- ATP + CoA + octadecanoate (n-C18:0) -> AMP + Diphosphate + Stearoyl-CoA (n-C18:0CoA) in the cytosol. C180 Fatty Acid Activation (EC 6.2.1.3), encoded by WP_000894043.1 or SAG0081_RS119985.
- ATP + CoA + octadecenoate (n-C18:1) -> AMP + Octadecenoyl-CoA (n-C18:1CoA) + Diphosphate in the cytosol. C181 Fatty Acid Activation (EC 6.2.1.3), encoded by WP_000894043.1 or SAG0081_RS119985.
- ATP + CoA + Fatty acid (Anteiso-C15:0) <-> fa4coa,Anteiso-C15:0 CoA Anteisopentadecanoyl-CoA + AMP + Diphosphate in the cytosol. fatty-acid--CoA ligase (ANTEISO15) (EC 6.2.1.3), encoded by WP_000894043.1 or SAG0081_RS119985. MetaNetX MNXR27602.
- ATP + CoA + Fatty acid (Anteiso-C17:0) <-> fa12coa,Anteiso-C17:0 CoA Anteisoheptadecanoyl-CoA + AMP + Diphosphate in the cytosol. fatty-acid--CoA ligase (ANTEISO17) (EC 6.2.1.3), encoded by SAG0081_RS119985 or WP_000894043.1. MetaNetX MNXR27605.
- ATP + CoA + Fatty acid (Iso-C14:0) <-> AMP + fa1coa,Iso-C14:0 CoA Isotetradecanoyl-CoA + Diphosphate in the cytosol. fatty-acid--CoA ligase (ISO14) (EC 6.2.1.3), encoded by WP_000894043.1 or SAG0081_RS119985. MetaNetX MNXR27601.
- ATP + CoA + Fatty acid (Iso-C15:0) <-> AMP + fa3coa,Iso-C15:0 CoA Isopentadecanoyl-CoA + Diphosphate in the cytosol. fatty-acid--CoA ligase (ISO15) (EC 6.2.1.3), encoded by WP_000894043.1 or SAG0081_RS119985. MetaNetX MNXR27603.
- ATP + CoA + Fatty acid (iso-C16:0) <-> AMP + fa6coa,Iso-C16:0 CoA Isohexadecanoyl-CoA + Diphosphate in the cytosol. fatty-acid--CoA ligase (ISO16) (EC 6.2.1.3), encoded by WP_000894043.1 or SAG0081_RS119985. MetaNetX MNXR27604.
- ATP + CoA + Fatty acid (Iso-C17:0) <-> AMP + fa11coa, Iso-C17:0 CoA Isoheptadecanoyl-CoA + Diphosphate in the cytosol. fatty-acid--CoA ligase (ISO17) (EC 6.2.1.3), encoded by SAG0081_RS119985 or WP_000894043.1. MetaNetX MNXR27606.
- Acetoacetyl-CoA + H+ + NADH <-> (S)-3-hydroxybutanoyl-CoA(4-) + NAD+ in the cytosol. 3-hydroxyacyl-CoA dehydrogenase (acetoacetyl-CoA) (EC 1.1.1.35), encoded by (SAG0081_RS111980 and unknown gene) or SAG0081_RS111980. MetaNetX MNXR2899.
- (S)-3-hydroxybutanoyl-CoA(4-) <-> crotonoyl-CoA(4-) + H2O in the cytosol. 3-hydroxyacyl-CoA dehydratase (3-hydroxybutanoyl-CoA) (EC 4.2.1.17), encoded by WP_000667365.1. MetaNetX MNXR1863.
- 3-Oxohexanoyl-CoA + H+ + NADH <-> (S)-3-Hydroxyhexanoyl-CoA + NAD+ in the cytosol. 3-hydroxyacyl-CoA dehydrogenase (3-oxohexanoyl-CoA) (EC 1.1.1.35), encoded by (unknown gene and SAG0081_RS111980) or SAG0081_RS111980. MetaNetX MNXR2901.
- 3-Oxooctanoyl-CoA + H+ + NADH <-> (S)-3-Hydroxyoctanoyl-CoA + NAD+ in the cytosol. 3-hydroxyacyl-CoA dehydrogenase (3-oxooctanoyl-CoA) (EC 1.1.1.35), encoded by (SAG0081_RS111980 and unknown gene) or SAG0081_RS111980. MetaNetX MNXR2902.
- (S)-3-Hydroxyoctanoyl-CoA <-> H2O + trans-Oct-2-enoyl-CoA in the cytosol. 3-hydroxyacyl-CoA dehydratase (3-hydroxyoctanoyl-CoA) (EC 4.2.1.17), encoded by WP_000667365.1. MetaNetX MNXR1867.
- 3-Oxodecanoyl-CoA + H+ + NADH <-> (S)-3-Hydroxydecanoyl-CoA + NAD+ in the cytosol. 3-hydroxyacyl-CoA dehydrogenase (3-oxodecanoyl-CoA) (EC 1.1.1.35), encoded by (unknown gene and SAG0081_RS111980) or SAG0081_RS111980. MetaNetX MNXR2903.
- (S)-3-Hydroxydecanoyl-CoA <-> trans-Dec-2-enoyl-CoA + H2O in the cytosol. 3-hydroxyacyl-CoA dehydratase (3-hydroxydecanoyl-CoA) (EC 4.2.1.17), encoded by WP_000667365.1. MetaNetX MNXR1868.
- 3-Oxododecanoyl-CoA + H+ + NADH <-> (S)-3-Hydroxydodecanoyl-CoA + NAD+ in the cytosol. 3-hydroxyacyl-CoA dehydrogenase (3-oxododecanoyl-CoA) (EC 1.1.1.35), encoded by (SAG0081_RS111980 and unknown gene) or SAG0081_RS111980. MetaNetX MNXR2904.
- (S)-3-Hydroxydodecanoyl-CoA <-> trans-Dodec-2-enoyl-CoA + H2O in the cytosol. 3-hydroxyacyl-CoA dehydratase (3-hydroxydodecanoyl-CoA) (EC 4.2.1.17), encoded by WP_000667365.1. MetaNetX MNXR1869.
- 3-Oxotetradecanoyl-CoA + H+ + NADH <-> (S)-3-Hydroxytetradecanoyl-CoA + NAD+ in the cytosol. 3-hydroxyacyl-CoA dehydrogenase (3-oxotetradecanoyl-CoA) (EC 1.1.1.35), encoded by (unknown gene and SAG0081_RS111980) or SAG0081_RS111980. MetaNetX MNXR2905.
- (S)-3-Hydroxytetradecanoyl-CoA <-> H2O + trans-Tetradec-2-enoyl-CoA in the cytosol. 3-hydroxyacyl-CoA dehydratase (3-hydroxytetradecanoyl-CoA) (EC 4.2.1.17), encoded by WP_000667365.1. MetaNetX MNXR1870.
- 3-oxopalmitoyl-CoA(4-) + H+ + NADH <-> (S)-3-Hydroxyhexadecanoyl-CoA + NAD+ in the cytosol. 3-hydroxyacyl-CoA dehydrogenase (3-oxohexadecanoyl-CoA) (EC 1.1.1.35), encoded by (unknown gene and SAG0081_RS111980) or SAG0081_RS111980. MetaNetX MNXR2906.
- (S)-3-Hydroxyhexadecanoyl-CoA <-> H2O + trans-Hexadec-2-enoyl-CoA in the cytosol. 3-hydroxyacyl-CoA dehydratase (3-hydroxyhexadecanoyl-CoA) (EC 4.2.1.17), encoded by WP_000667365.1. MetaNetX MNXR1871.
- (3S)-3-Hydroxyadipyl-CoA + NAD+ -> H+ + NADH + 3-Oxoadipyl-CoA in the cytosol. 3-hydroxyadipyl-CoA dehydrogenase (NADH) (EC 1.1.1.35), encoded by (unknown gene and SAG0081_RS111980) or SAG0081_RS111980. MetaNetX MNXR60328.
- Acetyl-ACP + H+ + Malonyl-[acyl-carrier protein] -> acyl carrier protein + Acetoacetyl-ACP + CO2 in the cytosol. beta-ketoacyl-ACP synthase (EC 2.3.1.41), encoded by (SAG0081_RS119455 or SAG0081_RS118315) and SAG0081_RS119430. MetaNetX MNXR83172.
- Acetoacetyl-ACP + H+ + NADPH <-> (3R)-3-Hydroxyacyl-[acyl-carrier protein] + NADP+ in the cytosol. 3-oxoacyl-[acyl-carrier-protein] reductase (n-C4:0) (EC 1.1.1.100), encoded by SAG0081_RS119450 or SAG0081_RS118350. MetaNetX MNXR74285.
- (3R)-3-Hydroxyacyl-[acyl-carrier protein] -> But-2-enoyl-[acyl-carrier protein] + H2O in the cytosol. 3-hydroxyacyl-[acyl-carrier-protein] dehydratase (n-C4:0) (EC 4.2.1.59), no gene assigned. MetaNetX MNXR71008.
- But-2-enoyl-[acyl-carrier protein] + H+ + NADH -> Butyryl-ACP (n-C4:0ACP) + NAD+ in the cytosol. enoyl-[acyl-carrier-protein] reductase (NADH) (n-C4:0) (EC 1.3.1.9), no gene assigned.
- Butyryl-ACP (n-C4:0ACP) + H+ + Malonyl-[acyl-carrier protein] -> 3-Oxohexanoyl-[acyl-carrier protein] + acyl carrier protein + CO2 in the cytosol. 3-oxoacyl-[acyl-carrier-protein] synthase (n-C6:0) (EC 2.3.1.41), encoded by SAG0081_RS119430 and (SAG0081_RS119455 or SAG0081_RS118315). MetaNetX MNXR81385.
- 3-Oxohexanoyl-[acyl-carrier protein] + H+ + NADPH <-> (R)-3-Hydroxyhexanoyl-[acyl-carrier protein] + NADP+ in the cytosol. 3-oxoacyl-[acyl-carrier-protein] reductase (n-C6:0) (EC 1.1.1.100), encoded by SAG0081_RS118350 or SAG0081_RS119450. MetaNetX MNXR68190.
- (R)-3-Hydroxyhexanoyl-[acyl-carrier protein] -> H2O + trans-Hex-2-enoyl-[acyl-carrier protein] in the cytosol. 3-hydroxyacyl-[acyl-carrier-protein] dehydratase (n-C6:0) (EC 4.2.1.59), no gene assigned. MetaNetX MNXR68177.
- H+ + NADH + trans-Hex-2-enoyl-[acyl-carrier protein] -> Hexanoyl-ACP (n-C6:0ACP) + NAD+ in the cytosol. enoyl-[acyl-carrier-protein] reductase (NADH) (n-C6:0) (EC 1.3.1.9), no gene assigned. MetaNetX MNXR68780.
- H+ + Hexanoyl-ACP (n-C6:0ACP) + Malonyl-[acyl-carrier protein] -> 3-Oxooctanoyl-[acyl-carrier protein] + acyl carrier protein + CO2 in the cytosol. 3-oxoacyl-[acyl-carrier-protein] synthase (n-C8:0) (EC 2.3.1.41), encoded by (SAG0081_RS118315 or SAG0081_RS119455) and SAG0081_RS119430. MetaNetX MNXR81386.
- 3-Oxooctanoyl-[acyl-carrier protein] + H+ + NADPH <-> (R)-3-Hydroxyoctanoyl-[acyl-carrier protein] + NADP+ in the cytosol. 3-oxoacyl-[acyl-carrier-protein] reductase (n-C8:0) (EC 1.1.1.100), encoded by SAG0081_RS118350 or SAG0081_RS119450. MetaNetX MNXR68191.
- (R)-3-Hydroxyoctanoyl-[acyl-carrier protein] -> H2O + trans-Oct-2-enoyl-[acyl-carrier protein] in the cytosol. 3-hydroxyacyl-[acyl-carrier-protein] dehydratase (n-C8:0) (EC 4.2.1.59), no gene assigned. MetaNetX MNXR68178.
- H+ + NADH + trans-Oct-2-enoyl-[acyl-carrier protein] -> NAD+ + Octanoyl-ACP (n-C8:0ACP) in the cytosol. enoyl-[acyl-carrier-protein] reductase (NADH) (n-C8:0) (EC 1.3.1.9), no gene assigned. MetaNetX MNXR68782.
- H+ + Malonyl-[acyl-carrier protein] + Octanoyl-ACP (n-C8:0ACP) -> 3-Oxodecanoyl-[acyl-carrier protein] + acyl carrier protein + CO2 in the cytosol. 3-oxoacyl-[acyl-carrier-protein] synthase (n-C10:0) (EC 2.3.1.41), encoded by (SAG0081_RS118315 or SAG0081_RS119455) and SAG0081_RS119430. MetaNetX MNXR81380.
- 3-Oxodecanoyl-[acyl-carrier protein] + H+ + NADPH <-> (R)-3-Hydroxydecanoyl-[acyl-carrier protein] + NADP+ in the cytosol. 3-oxoacyl-[acyl-carrier-protein] reductase (n-C10:0) (EC 1.1.1.100), encoded by SAG0081_RS118350 or SAG0081_RS119450. MetaNetX MNXR68183.
- (R)-3-Hydroxydecanoyl-[acyl-carrier protein] -> H2O + trans-Dec-2-enoyl-[acyl-carrier protein] in the cytosol. 3-hydroxyacyl-[acyl-carrier-protein] dehydratase (n-C10:0) (EC 4.2.1.59), no gene assigned. MetaNetX MNXR68167.
- H+ + NADH + trans-Dec-2-enoyl-[acyl-carrier protein] -> Decanoyl-ACP (n-C10:0ACP) + NAD+ in the cytosol. enoyl-[acyl-carrier-protein] reductase (NADH) (n-C10:0) (EC 1.3.1.9), no gene assigned. MetaNetX MNXR68768.
- Decanoyl-ACP (n-C10:0ACP) + H+ + Malonyl-[acyl-carrier protein] -> 3-Oxododecanoyl-[acyl-carrier protein] + acyl carrier protein + CO2 in the cytosol. 3-oxoacyl-[acyl-carrier-protein] synthase (n-C12:0) (EC 2.3.1.41), encoded by SAG0081_RS119430 and (SAG0081_RS119455 or SAG0081_RS118315). MetaNetX MNXR81381.
- 3-Oxododecanoyl-[acyl-carrier protein] + H+ + NADPH <-> (R)-3-Hydroxydodecanoyl-[acyl-carrier protein] + NADP+ in the cytosol. 3-oxoacyl-[acyl-carrier-protein] reductase (n-C12:0) (EC 1.1.1.100), encoded by SAG0081_RS118350 or SAG0081_RS119450. MetaNetX MNXR68184.
- (R)-3-Hydroxydodecanoyl-[acyl-carrier protein] -> H2O + trans-Dodec-2-enoyl-[acyl-carrier protein] in the cytosol. 3-hydroxyacyl-[acyl-carrier-protein] dehydratase (n-C12:0) (EC 4.2.1.59), no gene assigned. MetaNetX MNXR68168.
- H+ + NADH + trans-Dodec-2-enoyl-[acyl-carrier protein] -> Dodecanoyl-ACP (n-C12:0ACP) + NAD+ in the cytosol. enoyl-[acyl-carrier-protein] reductase (NADH) (n-C12:0) (EC 1.3.1.9), no gene assigned. MetaNetX MNXR68770.
- Dodecanoyl-ACP (n-C12:0ACP) + H+ + Malonyl-[acyl-carrier protein] -> 3-Oxotetradecanoyl-[acyl-carrier protein] + acyl carrier protein + CO2 in the cytosol. 3-oxoacyl-[acyl-carrier-protein] synthase (n-C14:0) (EC 2.3.1.41), encoded by SAG0081_RS119430 and (SAG0081_RS119455 or SAG0081_RS118315). MetaNetX MNXR81382.
- 3-Oxotetradecanoyl-[acyl-carrier protein] + H+ + NADPH <-> (R)-3-Hydroxytetradecanoyl-[acyl-carrier protein] + NADP+ in the cytosol. 3-oxoacyl-[acyl-carrier-protein] reductase (n-C14:0) (EC 1.1.1.100), encoded by SAG0081_RS118350 or SAG0081_RS119450. MetaNetX MNXR68185.
- (R)-3-Hydroxytetradecanoyl-[acyl-carrier protein] -> H2O + trans-Tetradec-2-enoyl-[acyl-carrier protein] in the cytosol. 3-hydroxyacyl-[acyl-carrier-protein] dehydratase (n-C14:0) (EC 4.2.1.59), no gene assigned. MetaNetX MNXR68170.
- H+ + NADH + trans-Tetradec-2-enoyl-[acyl-carrier protein] -> Myristoyl-ACP (n-C14:0ACP) + NAD+ in the cytosol. enoyl-[acyl-carrier-protein] reductase (NADH) (n-C14:0) (EC 1.3.1.9), no gene assigned. MetaNetX MNXR68773.
- H+ + Malonyl-[acyl-carrier protein] + Myristoyl-ACP (n-C14:0ACP) -> 3-Oxohexadecanoyl-[acyl-carrier protein] + acyl carrier protein + CO2 in the cytosol. 3-oxoacyl-[acyl-carrier-protein] synthase (n-C16:0) (EC 2.3.1.41), encoded by (SAG0081_RS118315 or SAG0081_RS119455) and SAG0081_RS119430. MetaNetX MNXR81383.
- 3-Oxohexadecanoyl-[acyl-carrier protein] + H+ + NADPH <-> R-3-hydroxypalmitoyl-[acyl-carrier protein] + NADP+ in the cytosol. 3-oxoacyl-[acyl-carrier-protein] reductase (n-C16:0) (EC 1.1.1.100), encoded by SAG0081_RS118350 or SAG0081_RS119450. MetaNetX MNXR68186.
- R-3-hydroxypalmitoyl-[acyl-carrier protein] -> H2O + trans-Hexadec-2-enoyl-[acyl-carrier protein] in the cytosol. 3-hydroxyacyl-[acyl-carrier-protein] dehydratase (n-C16:0) (EC 4.2.1.59), no gene assigned. MetaNetX MNXR68172.
- H+ + NADH + trans-Hexadec-2-enoyl-[acyl-carrier protein] -> NAD+ + Palmitoyl-ACP (n-C16:0ACP) in the cytosol. enoyl-[acyl-carrier-protein] reductase (NADH) (n-C16:0) (EC 1.3.1.9), no gene assigned. MetaNetX MNXR74372.
- H+ + Malonyl-[acyl-carrier protein] + Palmitoyl-ACP (n-C16:0ACP) -> 3-Oxooctadecanoyl-[acyl-carrier protein] + acyl carrier protein + CO2 in the cytosol. 3-oxoacyl-[acyl-carrier-protein] synthase (n-C18:0) (EC 2.3.1.41), encoded by (SAG0081_RS118315 or SAG0081_RS119455) and SAG0081_RS119430. MetaNetX MNXR79893.
- 3-Oxooctadecanoyl-[acyl-carrier protein] + H+ + NADPH <-> (R)-3-Hydroxyoctadecanoyl-[acyl-carrier protein] + NADP+ in the cytosol. 3-oxoacyl-[acyl-carrier-protein] reductase (n-C18:0) (EC 1.1.1.100), encoded by SAG0081_RS118350 or SAG0081_RS119450. MetaNetX MNXR27735.
- (R)-3-Hydroxyoctadecanoyl-[acyl-carrier protein] -> H2O + trans-octadec-2-enoyl-[acyl-carrier protein] in the cytosol. 3-hydroxyacyl-[acyl-carrier-protein] dehydratase (n-C18:0) (EC 4.2.1.59), no gene assigned. MetaNetX MNXR27736.
- H+ + NADH + trans-octadec-2-enoyl-[acyl-carrier protein] -> NAD+ + Octadecanoyl-ACP (n-C18:0ACP) in the cytosol. enoyl-[acyl-carrier-protein] reductase (NADH) (n-C18:0) (EC 1.3.1.9), no gene assigned. MetaNetX MNXR27738.

Genes: SAG0081_RS118350, SAG0081_RS119450, SAG0081_RS118315, SAG0081_RS119455, SAG0081_RS119430, WP_000667365.1, SAG0081_RS119985, WP_000894043.1, SAG0081_RS111980